One subsystem of sf301 (PaulineGHG/aucomana), a genome-scale metabolic model of an organism or community that the file does not name: 4 reactions and 6 genes.

reaction | equation | compartment | EC | gene rule | PMID
ATP:D-fructose 6-phosphotransferase | β-D-fructofuranose + ATP => β-D-fructofuranose 6-phosphate + H+ + ADP | cytosol | - | SF0330 | -
glucosephosphate isomerase | D-glucopyranose 6-phosphate <=> β-D-fructofuranose 6-phosphate | cytosol | - | SF4180 | -
glucose-1-phosphate uridylyltransferase | α-D-glucopyranose 1-phosphate + H+ + UTP <=> UDP-α-D-glucose + diphosphate | cytosol | - | (SF1236) or (SF2105) | -
phosphoglucomutase | α-D-glucopyranose 1-phosphate <=> D-glucopyranose 6-phosphate | cytosol | - | (SF3216) or (SF0605) | -

Genes: SF0330, SF1236, SF2105, SF4180, SF3216, SF0605

Subsystem: sucrose degradation II (sucrose synthase)